Cardiolipin Biosynthesis CL(20:1(11Z)/20:4(8Z,11Z,14Z,17Z)/22:0/22:0) (SMP0100004, PW101027)

Organism: Drosophila melanogaster
Category: Metabolite Pathway / Metabolic

Steps:
1. NADH + Dihydroxyacetone phosphate + Hydrogen Ion => NAD + Glycerol 3-phosphate; enzyme: Glycerol-3-phosphate dehydrogenase [NAD(+)], cytoplasmic (Gpdh)
2. Gondoyl-CoA + Glycerol 3-phosphate => Coenzyme A + LPA(20:1(11Z)/0:0); enzyme: BcDNA.GH07066 (mino)
3. LPA(20:1(11Z)/0:0) + Eicosatetraenoyl-CoA => Coenzyme A + PA(20:1(11Z)/20:4(8Z,11Z,14Z,17Z)); enzyme: 1-acyl-sn-glycerol-3-phosphate acyltransferase (Agpat1)
4. Transport: PA(20:1(11Z)/20:4(8Z,11Z,14Z,17Z)) [Mitochondrial Outer Membrane] => PA(20:1(11Z)/20:4(8Z,11Z,14Z,17Z)) [Mitochondrial Inner Membrane]
5. Cytidine triphosphate + PA(20:1(11Z)/20:4(8Z,11Z,14Z,17Z)) => CDP-DG(20:1(11Z)/20:4(8Z,11Z,14Z,17Z)) + Pyrophosphate; enzyme: Phosphatidate cytidylyltransferase (CdsA-RA); EC 2.7.7.41
6. CDP-DG(20:1(11Z)/20:4(8Z,11Z,14Z,17Z)) + Glycerol 3-phosphate => Cytidine monophosphate + PGP(20:1(11Z)/20:4(8Z,11Z,14Z,17Z)); enzyme: CDP-diacylglycerol--glycerol-3-phosphate 3-phosphatidyltransferase (PL D); EC 2.7.8.5
7. Water + PGP(20:1(11Z)/20:4(8Z,11Z,14Z,17Z)) => PG(20:1(11Z)/20:4(8Z,11Z,14Z,17Z)) + Phosphate; enzyme: Phosphatidylglycerophosphatase and protein-tyrosine phosphatase 1 (PTPMT1)
8. PG(20:1(11Z)/20:4(8Z,11Z,14Z,17Z)) + CDP-DG(22:0/22:0) => CL(20:1(11Z)/20:4(8Z,11Z,14Z,17Z)/22:0/22:0) + Cytidine monophosphate; enzyme: Probable cardiolipin synthase (CMP-forming) (CLS)

Linked pathways:
Glycolysis via Dihydroxyacetone phosphate

Proteins:
Phosphatidate cytidylyltransferase (CdsA-RA, B6IDT4); BcDNA.GH07066 (mino, Q9Y137); 1-acyl-sn-glycerol-3-phosphate acyltransferase (Agpat1, Q9VYJ4); Glycerol-3-phosphate dehydrogenase [NAD(+)], cytoplasmic (Gpdh, Q9VML0); CDP-diacylglycerol--glycerol-3-phosphate 3-phosphatidyltransferase (PL D, Q9VE36); Phosphatidylglycerophosphatase and protein-tyrosine phosphatase 1 (PTPMT1, Q9VCI6); Probable cardiolipin synthase (CMP-forming) (CLS, Q9VBN4)

Metabolites:
CDP-DG(20:1(11Z)/20:4(8Z,11Z,14Z,17Z)); CDP-DG(22:0/22:0); CL(20:1(11Z)/20:4(8Z,11Z,14Z,17Z)/22:0/22:0); Coenzyme A; Cytidine monophosphate; Cytidine triphosphate; Dihydroxyacetone phosphate; Eicosatetraenoyl-CoA; Glycerol 3-phosphate; Gondoyl-CoA; Hydrogen Ion; LPA(20:1(11Z)/0:0); NAD; NADH; PA(20:1(11Z)/20:4(8Z,11Z,14Z,17Z)); PG(20:1(11Z)/20:4(8Z,11Z,14Z,17Z)); PGP(20:1(11Z)/20:4(8Z,11Z,14Z,17Z)); Phosphate; Pyrophosphate; Water

Summary:
Cardiolipin (CL) is an important component of the inner mitochondrial membrane where it constitutes about 20% of the total lipid composition. It is essential for the optimal function of numerous enzymes that are involved in mitochondrial energy metabolism (Wikipedia). Cardiolipin biosynthesis occurs mainly in the mitochondria, but there also exists an alternative synthesis route for CDP-diacylglycerol that takes place in the endoplasmic reticulum. This second route may supplement this pathway. All membrane-localized enzymes are coloured dark green in the image. First, dihydroxyacetone phosphate (or glycerone phosphate) from glycolysis is used by the cytosolic enzyme glycerol-3-phosphate dehydrogenase [NAD(+)] to synthesize sn-glycerol 3-phosphate. Second, the mitochondrial outer membrane enzyme glycerol-3-phosphate acyltransferase esterifies an acyl-group to the sn-1 position of sn-glycerol 3-phosphate to form 1-acyl-sn-glycerol 3-phosphate (lysophosphatidic acid or LPA). Third, the enzyme 1-acyl-sn-glycerol-3-phosphate acyltransferase converts LPA into phosphatidic acid (PA or 1,2-diacyl-sn-glycerol 3-phosphate) by esterifying an acyl-group to the sn-2 position of the glycerol backbone. PA is then transferred to the inner mitochondrial membrane to continue cardiolipin synthesis. Fourth, magnesium-dependent phosphatidate cytidylyltransferase catalyzes the conversion of PA into CDP-diacylglycerol. Fifth, CDP-diacylglycerol--glycerol-3-phosphate 3-phosphatidyltransferase synthesizes phosphatidylglycerophosphate (PGP). Sixth, phosphatidylglycerophosphatase and protein-tyrosine phosphatase dephosphorylates PGP to form phosphatidylglycerol (PG). Last, cardiolipin synthase catalyzes the synthesis of cardiolipin by transferring a phosphatidyl group from a second CDP-diacylglycerol to PG. It requires a divalent metal cation cofactor.

References:
PMID 21676256, PMID 22409430, PMID 21985965, PMID 10731132, PMID 12537568, PMID 12537572